# Biosynthesis of various antibiotics - Prosthecochloris sp. CIB 2401
KEGG pathway proc00998
Organism: Prosthecochloris sp. CIB 2401 (Prokaryotes > Bacteria > Chlorobiota > Prosthecochloris)
Derived from the reference map by orthology, which does not show that the pathway is active here.
Class: Metabolism > Biosynthesis of other secondary metabolites

[Reactions]
* Anthraniloyl-CoA => 2-Methylquinolin-4-ol. Anthraniloyl-CoA + 2 Malonyl-CoA <=> 2-Methylquinolin-4-ol + 3 CO2 + 3 CoA (R12049, EC 2.3.1.-). Catalysed by acyl carrier protein: acpP (Ptc2401_00136).
* 3-Phosphonopyruvate => Phosphonoacetaldehyde. 3-Phosphonopyruvate <=> Phosphonoacetaldehyde + CO2 (R04053, EC 4.1.1.82). Catalysed by phosphonopyruvate decarboxylase: ilvB_1 (Ptc2401_00815).
